One subsystem of ecModel (SysBioChalmers/EnzymeConstrained_humanModels), a genome-scale metabolic model of Homo sapiens: 114 reactions and 37 genes.

1. HMR_5363, EC 3.6.1.25
   H2O + triphosphate => H+ + Pi + PPi  (cytosol)

2. HMR_8617
   H2O + triphosphate => H+ + Pi + PPi  (mitochondria)

3. (arm)
   CO2 + H2O => pmet_HMR_3955  (cytosol)
   Genes: CA12 or CA2 or CA9 or NAE1 or CA5B or CA13

4. (No1)
   6.6138e-11 prot_O43570 [extracellular] + pmet_HMR_3955 [cytosol] => H+ [cytosol] + HCO3- [cytosol]
   Genes: CA12

5. (No2)
   6.6138e-11 prot_P00918 [extracellular] + pmet_HMR_3955 [cytosol] => H+ [cytosol] + HCO3- [cytosol]
   Genes: CA2

6. (No3)
   6.6138e-11 prot_Q16790 [extracellular] + pmet_HMR_3955 [cytosol] => H+ [cytosol] + HCO3- [cytosol]
   Genes: CA9

7. (No4)
   6.6138e-11 prot_Q13564 [extracellular] + pmet_HMR_3955 [cytosol] => H+ [cytosol] + HCO3- [cytosol]
   Genes: NAE1

8. (No5)
   6.6138e-11 prot_Q9Y2D0 [extracellular] + pmet_HMR_3955 [cytosol] => H+ [cytosol] + HCO3- [cytosol]
   Genes: CA5B

9. (No6)
   6.6138e-11 prot_Q8N1Q1 [extracellular] + pmet_HMR_3955 [cytosol] => H+ [cytosol] + HCO3- [cytosol]
   Genes: CA13

10. (arm)
   2 H2O2 => pmet_HMR_3984  (peroxisome)
   Genes: CAT or ABTB2

11. (No1)
   2.5602e-09 prot_P04040 [extracellular] + pmet_HMR_3984 [peroxisome] => 2 H2O [peroxisome] + O2 [peroxisome]
   Genes: CAT

12. (No2)
   pmet_HMR_3984 [peroxisome] + 2.5602e-09 prot_Q8N961 [extracellular] => 2 H2O [peroxisome] + O2 [peroxisome]
   Genes: ABTB2

13. (arm)
   H2O2 + methanol => pmet_HMR_4201  (cytosol)
   Genes: PRDX6 or CAT

14. (No1)
   2.9026e-07 prot_P30041 [extracellular] + pmet_HMR_4201 [cytosol] => formaldehyde [cytosol] + 2 H2O [cytosol]
   Genes: PRDX6

15. (No2)
   1.2801e-09 prot_P04040 [extracellular] + pmet_HMR_4201 [cytosol] => formaldehyde [cytosol] + 2 H2O [cytosol]
   Genes: CAT

16. (arm)
   methanol + NAD+ => pmet_HMR_4202  (cytosol)
   Genes: ADHFE1 or PTGR3 or ADH5

17. (No1)
   0.0064977 prot_Q8IWW8 [extracellular] + pmet_HMR_4202 [cytosol] => formaldehyde [cytosol] + H+ [cytosol] + NADH [cytosol]
   Genes: ADHFE1

18. (No2)
   0.00057249 prot_Q8N4Q0 [extracellular] + pmet_HMR_4202 [cytosol] => formaldehyde [cytosol] + H+ [cytosol] + NADH [cytosol]
   Genes: PTGR3

19. (No3)
   1.5288e-07 prot_P11766 [extracellular] + pmet_HMR_4202 [cytosol] => formaldehyde [cytosol] + H+ [cytosol] + NADH [cytosol]
   Genes: ADH5

20. (arm)
   CO2 + H2O => pmet_HMR_5406  (cytosol)
   Genes: CA12 or CA2 or CA9 or NAE1 or CA5B or CA13

21. (No1)
   6.6138e-11 prot_O43570 [extracellular] + pmet_HMR_5406 [cytosol] => carbonate [cytosol]
   Genes: CA12

22. (reversible) (arm)
   carbonate => pmet_HMR_5406_REV  (cytosol)
   Genes: CA12 or CA2 or CA9 or NAE1 or CA5B or CA13

23. (reversible) (No1)
   6.6138e-11 prot_O43570 [extracellular] + pmet_HMR_5406_REV [cytosol] => CO2 [cytosol] + H2O [cytosol]
   Genes: CA12

24. (reversible) (No2)
   6.6138e-11 prot_P00918 [extracellular] + pmet_HMR_5406_REV [cytosol] => CO2 [cytosol] + H2O [cytosol]
   Genes: CA2

25. (reversible) (No3)
   6.6138e-11 prot_Q16790 [extracellular] + pmet_HMR_5406_REV [cytosol] => CO2 [cytosol] + H2O [cytosol]
   Genes: CA9

26. (reversible) (No4)
   6.6138e-11 prot_Q13564 [extracellular] + pmet_HMR_5406_REV [cytosol] => CO2 [cytosol] + H2O [cytosol]
   Genes: NAE1

27. (reversible) (No5)
   6.6138e-11 prot_Q9Y2D0 [extracellular] + pmet_HMR_5406_REV [cytosol] => CO2 [cytosol] + H2O [cytosol]
   Genes: CA5B

28. (reversible) (No6)
   6.6138e-11 prot_Q8N1Q1 [extracellular] + pmet_HMR_5406_REV [cytosol] => CO2 [cytosol] + H2O [cytosol]
   Genes: CA13

29. (No2)
   6.6138e-11 prot_P00918 [extracellular] + pmet_HMR_5406 [cytosol] => carbonate [cytosol]
   Genes: CA2

30. (No3)
   6.6138e-11 prot_Q16790 [extracellular] + pmet_HMR_5406 [cytosol] => carbonate [cytosol]
   Genes: CA9

31. (No4)
   6.6138e-11 prot_Q13564 [extracellular] + pmet_HMR_5406 [cytosol] => carbonate [cytosol]
   Genes: NAE1

32. (No5)
   6.6138e-11 prot_Q9Y2D0 [extracellular] + pmet_HMR_5406 [cytosol] => carbonate [cytosol]
   Genes: CA5B

33. (No6)
   6.6138e-11 prot_Q8N1Q1 [extracellular] + pmet_HMR_5406 [cytosol] => carbonate [cytosol]
   Genes: CA13

34. (arm)
   H2O + PPi => pmet_HMR_7794  (nucleus)
   Genes: LHPP or PPA2 or PRUNE1 or PPA1

35. (No1)
   4.9759e-06 prot_Q9H008 [extracellular] + pmet_HMR_7794 [nucleus] => H+ [nucleus] + 2 Pi [nucleus]
   Genes: LHPP

36. (No2)
   4.9759e-06 prot_Q9H2U2 [extracellular] + pmet_HMR_7794 [nucleus] => H+ [nucleus] + 2 Pi [nucleus]
   Genes: PPA2

37. (No3)
   4.9759e-06 prot_Q86TP1 [extracellular] + pmet_HMR_7794 [nucleus] => H+ [nucleus] + 2 Pi [nucleus]
   Genes: PRUNE1

38. (No4)
   4.9759e-06 prot_Q15181 [extracellular] + pmet_HMR_7794 [nucleus] => H+ [nucleus] + 2 Pi [nucleus]
   Genes: PPA1

39. (No1)
   CO2 [mitochondria] + H2O [mitochondria] + 6.6138e-11 prot_Q9Y2D0 [extracellular] => carbonate [mitochondria]
   Genes: CA5B

40. (reversible) (No1)
   carbonate [mitochondria] + 6.6138e-11 prot_Q9Y2D0 [extracellular] => CO2 [mitochondria] + H2O [mitochondria]
   Genes: CA5B

41. (No1)
   H2O2 [lysosome] + methanol [lysosome] + 2.9026e-07 prot_P30041 [extracellular] => formaldehyde [lysosome] + 2 H2O [lysosome]
   Genes: PRDX6

42. Thioredoxin (Ubiquinone 10) Reductase (NADPH) (No1)
   H+ [cytosol] + NADPH [cytosol] + ubiquinone [cytosol] + 8.3417e-06 prot_Q16881 [extracellular] => NADP+ [cytosol] + ubiquinol [cytosol]
   Genes: TXNRD1

43. Thioredoxin (Ubiquinone 10) Reductase (NADH) (No1)
   H+ [cytosol] + NADH [cytosol] + ubiquinone [cytosol] + 0.0013889 prot_Q16881 [extracellular] => NAD+ [cytosol] + ubiquinol [cytosol]
   Genes: TXNRD1

44. Sterol O-Acyltransferase (No1)
   cholesterol [endoplasmic reticulum] + (2E)-hexadecenoyl-CoA [endoplasmic reticulum] + 2.69e-08 prot_P35610 [extracellular] => cholesterol-ester-palmn [endoplasmic reticulum] + CoA [endoplasmic reticulum]
   Genes: SOAT1

45. Glycerol-3-Phosphate 1-O-Acyltransferase (arm)
   sn-glycerol-3-phosphate + (2E)-hexadecenoyl-CoA => pmet_r1186  (cytosol)
   Genes: GPAT3 or GPAT4

46. Glycerol-3-Phosphate 1-O-Acyltransferase (No1)
   0.0030259 prot_Q53EU6 [extracellular] + pmet_r1186 [cytosol] => 1-acylglycerol-3P-palmn [cytosol] + CoA [cytosol]
   Genes: GPAT3

47. Glycerol-3-Phosphate 1-O-Acyltransferase (No2)
   0.0030259 prot_Q86UL3 [extracellular] + pmet_r1186 [cytosol] => 1-acylglycerol-3P-palmn [cytosol] + CoA [cytosol]
   Genes: GPAT4

48. D-Galactosyl-N-Acetyl-D-Galactosaminyl- (N-Acetylneuraminyl)-D- Galactosyl-D-Glucosylceramide Galactohydrolase (No1)
   H2O + GM1 + 1.9069e-06 prot_P16278 => galactose + GM2  (extracellular)
   Genes: GLB1

49. Acyl-CoA Oxidase (arm)
   butyryl-CoA + ubiquinone => pmet_r1446  (mitochondria)
   Genes: ACOX3 or ACOX1

50. Acyl-CoA Oxidase (No1)
   0.0012346 prot_O15254 [extracellular] + pmet_r1446 [mitochondria] => crotonyl-CoA [mitochondria] + ubiquinol [mitochondria]
   Genes: ACOX3

51. Acyl-CoA Oxidase (No2)
   0.0012346 prot_Q15067 [extracellular] + pmet_r1446 [mitochondria] => crotonyl-CoA [mitochondria] + ubiquinol [mitochondria]
   Genes: ACOX1

52. Exchange of 5-S-Glutathionyl-L-Dopa
   5-S-glutathionyl-L-dopa [extracellular] => 5-S-glutathionyl-L-dopa [boundary]

53. Exchange of 5-S-Glutathionyl-L-Dopa (reversible)
   5-S-glutathionyl-L-dopa [boundary] => 5-S-glutathionyl-L-dopa [extracellular]

54. Exchange of Galactosyl Glucosyl Ceramide
   Galactosyl Glucosyl Ceramide [extracellular] => Galactosyl Glucosyl Ceramide [boundary]

55. Exchange of Galactosyl Glucosyl Ceramide (reversible)
   Galactosyl Glucosyl Ceramide [boundary] => Galactosyl Glucosyl Ceramide [extracellular]

56. Exchange of Gibberellin A1
   GA1 [extracellular] => GA1 [boundary]

57. Exchange of Gibberellin A1 (reversible)
   GA1 [boundary] => GA1 [extracellular]

58. Exchange of Ganglioside Gm1
   Ganglioside Gm1 [extracellular] => Ganglioside Gm1 [boundary]

59. Exchange of Ganglioside Gm1 (reversible)
   Ganglioside Gm1 [boundary] => Ganglioside Gm1 [extracellular]

60. Exchange of N-Acetyl-Beta-D-Galactosaminyl-(1->4)-[Alpha-N-Acetylneuraminosyl-(2->3)]-Beta-D-Galactosyl-Beta-D-Glucosyl-(1<->1)-Ceramide Anion
   N-Acetyl-Beta-D-Galactosaminyl-(1->4)-[Alpha-N-Acetylneuraminosyl-(2->3)]-Beta-D-Galactosyl-Beta-D-Glucosyl-(1<->1)-Ceramide Anion [extracellular] => N-Acetyl-Beta-D-Galactosaminyl-(1->4)-[Alpha-N-Acetylneuraminosyl-(2->3)]-Beta-D-Galactosyl-Beta-D-Glucosyl-(1<->1)-Ceramide Anion [boundary]

61. Exchange of N-Acetyl-Beta-D-Galactosaminyl-(1->4)-[Alpha-N-Acetylneuraminosyl-(2->3)]-Beta-D-Galactosyl-Beta-D-Glucosyl-(1<->1)-Ceramide Anion (reversible)
   N-Acetyl-Beta-D-Galactosaminyl-(1->4)-[Alpha-N-Acetylneuraminosyl-(2->3)]-Beta-D-Galactosyl-Beta-D-Glucosyl-(1<->1)-Ceramide Anion [boundary] => N-Acetyl-Beta-D-Galactosaminyl-(1->4)-[Alpha-N-Acetylneuraminosyl-(2->3)]-Beta-D-Galactosyl-Beta-D-Glucosyl-(1<->1)-Ceramide Anion [extracellular]

62. Exchange of Gm1B
   GM1b [extracellular] => GM1b [boundary]

63. Exchange of Gm1B (reversible)
   GM1b [boundary] => GM1b [extracellular]

64. Exchange of Gd1B
   GD1b [extracellular] => GD1b [boundary]

65. Exchange of Gd1B (reversible)
   GD1b [boundary] => GD1b [extracellular]

66. Exchange of Gt1B
   GT1b [extracellular] => GT1b [boundary]

67. Exchange of Gt1B (reversible)
   GT1b [boundary] => GT1b [extracellular]

68. NADH:Ferricytochrome-B5 Oxidoreductase (arm)
   2 ferricytochrome B5 + NADH => pmet_r0023  (cytosol)
   Genes: CYB5R3 or CYB5R1

69. NADH:Ferricytochrome-B5 Oxidoreductase (No1)
   9.2593e-07 prot_P00387 [extracellular] + pmet_r0023 [cytosol] => 2 ferrocytochrome B5 [cytosol] + H+ [cytosol] + NAD+ [cytosol]
   Genes: CYB5R3

70. Steroyl Coenzyme A, Hydrogen-Donor:Oxygen Oxidoreductase Polyunsaturated Fatty Acid Biosynthesis (No1)
   2 ferrocytochrome B5 [cytosol] + 2 H+ [cytosol] + O2 [cytosol] + palmitoyl-CoA [cytosol] + 0.00079365 prot_O00767 [extracellular] => 2 ferricytochrome B5 [cytosol] + 2 H2O [cytosol] + palmitoleoyl-CoA [cytosol]
   Genes: SCD

71. Steroyl Coenzyme A, Hydrogen-Donor:Oxygen Oxidoreductase Polyunsaturated Fatty Acid Biosynthesis (No1)
   2 ferrocytochrome B5 [cytosol] + 2 H+ [cytosol] + O2 [cytosol] + stearoyl-CoA [cytosol] + 0.00079365 prot_O00767 [extracellular] => 2 ferricytochrome B5 [cytosol] + 2 H2O [cytosol] + oleoyl-CoA [cytosol]
   Genes: SCD

72. NADH:Ferricytochrome-B5 Oxidoreductase (No2)
   9.2593e-07 prot_Q9UHQ9 [extracellular] + pmet_r0023 [cytosol] => 2 ferrocytochrome B5 [cytosol] + H+ [cytosol] + NAD+ [cytosol]
   Genes: CYB5R1

73. 3, 4-Dihydroxymandelaldehyde:NAD+ Oxidoreductase Tyrosine Metabolism (arm)
   H2O + NAD+ + 3,4-dihydroxymandelaldehyde => pmet_r0752  (mitochondria)
   Genes: ALDH3B1 or ALDH1A3

74. 3, 4-Dihydroxymandelaldehyde:NAD+ Oxidoreductase Tyrosine Metabolism (No1)
   6.132e-06 prot_P43353 [extracellular] + pmet_r0752 [mitochondria] => 2 H+ [mitochondria] + NADH [mitochondria] + 3,4-dihydroxymandelate [mitochondria]
   Genes: ALDH3B1

75. 3, 4-Dihydroxymandelaldehyde:NAD+ Oxidoreductase Tyrosine Metabolism (reversible) (arm)
   2 H+ + NADH + 3,4-dihydroxymandelate => pmet_r0752_REV  (mitochondria)
   Genes: ALDH3B1 or ALDH1A3

76. 3, 4-Dihydroxymandelaldehyde:NAD+ Oxidoreductase Tyrosine Metabolism (reversible) (No1)
   5.2411e-06 prot_P43353 [extracellular] + pmet_r0752_REV [mitochondria] => H2O [mitochondria] + NAD+ [mitochondria] + 3,4-dihydroxymandelaldehyde [mitochondria]
   Genes: ALDH3B1

77. 3, 4-Dihydroxymandelaldehyde:NADP+ Oxidoreductase Tyrosine Metabolism (arm)
   H2O + NADP+ + 3,4-dihydroxymandelaldehyde => pmet_r0753  (mitochondria)
   Genes: ALDH3B1 or ALDH1A3

78. 3, 4-Dihydroxymandelaldehyde:NADP+ Oxidoreductase Tyrosine Metabolism (No1)
   7.1592e-06 prot_P43353 [extracellular] + pmet_r0753 [mitochondria] => 2 H+ [mitochondria] + NADPH [mitochondria] + 3,4-dihydroxymandelate [mitochondria]
   Genes: ALDH3B1

79. 3, 4-Dihydroxymandelaldehyde:NADP+ Oxidoreductase Tyrosine Metabolism (No2)
   7.1592e-06 prot_P47895 [extracellular] + pmet_r0753 [mitochondria] => 2 H+ [mitochondria] + NADPH [mitochondria] + 3,4-dihydroxymandelate [mitochondria]
   Genes: ALDH1A3

80. 3, 4-Dihydroxymandelaldehyde:NAD+ Oxidoreductase Tyrosine Metabolism (reversible) (No2)
   5.2411e-06 prot_P47895 [extracellular] + pmet_r0752_REV [mitochondria] => H2O [mitochondria] + NAD+ [mitochondria] + 3,4-dihydroxymandelaldehyde [mitochondria]
   Genes: ALDH1A3

81. 3, 4-Dihydroxymandelaldehyde:NAD+ Oxidoreductase Tyrosine Metabolism (No2)
   6.132e-06 prot_P47895 [extracellular] + pmet_r0752 [mitochondria] => 2 H+ [mitochondria] + NADH [mitochondria] + 3,4-dihydroxymandelate [mitochondria]
   Genes: ALDH1A3

82. 3-Methoxy-4-Hydroxyphenylacetaldehyde:NAD+ Oxidoreductase Tyrosine Metabolism (arm)
   H2O + NAD+ + 3-methoxy-4-hydroxyphenylacetaldehyde => pmet_r0754  (mitochondria)
   Genes: ALDH3B1 or ALDH1A3

83. 3-Methoxy-4-Hydroxyphenylacetaldehyde:NAD+ Oxidoreductase Tyrosine Metabolism (No1)
   6.132e-06 prot_P43353 [extracellular] + pmet_r0754 [mitochondria] => 2 H+ [mitochondria] + NADH [mitochondria] + homovanillate [mitochondria]
   Genes: ALDH3B1

84. 3-Methoxy-4-Hydroxyphenylacetaldehyde:NAD+ Oxidoreductase Tyrosine Metabolism (reversible) (arm)
   2 H+ + NADH + homovanillate => pmet_r0754_REV  (mitochondria)
   Genes: ALDH3B1 or ALDH1A3

85. 3-Methoxy-4-Hydroxyphenylacetaldehyde:NAD+ Oxidoreductase Tyrosine Metabolism (reversible) (No1)
   5.2411e-06 prot_P43353 [extracellular] + pmet_r0754_REV [mitochondria] => H2O [mitochondria] + NAD+ [mitochondria] + 3-methoxy-4-hydroxyphenylacetaldehyde [mitochondria]
   Genes: ALDH3B1

86. 3-Methoxy-4-Hydroxyphenylacetaldehyde:NADP+ Oxidoreductase Tyrosine Metabolism (arm)
   H2O + NADP+ + 3-methoxy-4-hydroxyphenylacetaldehyde => pmet_r0755  (mitochondria)
   Genes: ALDH3B1 or ALDH1A3

87. 3-Methoxy-4-Hydroxyphenylacetaldehyde:NADP+ Oxidoreductase Tyrosine Metabolism (No1)
   7.1592e-06 prot_P43353 [extracellular] + pmet_r0755 [mitochondria] => 2 H+ [mitochondria] + NADPH [mitochondria] + homovanillate [mitochondria]
   Genes: ALDH3B1

88. 3-Methoxy-4-Hydroxyphenylacetaldehyde:NADP+ Oxidoreductase Tyrosine Metabolism (No2)
   7.1592e-06 prot_P47895 [extracellular] + pmet_r0755 [mitochondria] => 2 H+ [mitochondria] + NADPH [mitochondria] + homovanillate [mitochondria]
   Genes: ALDH1A3

89. 3-Methoxy-4-Hydroxyphenylacetaldehyde:NAD+ Oxidoreductase Tyrosine Metabolism (reversible) (No2)
   5.2411e-06 prot_P47895 [extracellular] + pmet_r0754_REV [mitochondria] => H2O [mitochondria] + NAD+ [mitochondria] + 3-methoxy-4-hydroxyphenylacetaldehyde [mitochondria]
   Genes: ALDH1A3

90. 3-Methoxy-4-Hydroxyphenylacetaldehyde:NAD+ Oxidoreductase Tyrosine Metabolism (No2)
   6.132e-06 prot_P47895 [extracellular] + pmet_r0754 [mitochondria] => 2 H+ [mitochondria] + NADH [mitochondria] + homovanillate [mitochondria]
   Genes: ALDH1A3

91. 3-Methoxy-4-Hydroxyphenylglycolaldehyde:NAD+ Oxidoreductase Tyrosine Metabolism (arm)
   H2O + NAD+ + 3-methoxy-4-hydroxyphenylglycolaldehyde => pmet_r0756  (mitochondria)
   Genes: ALDH3B1 or ALDH1A3

92. 3-Methoxy-4-Hydroxyphenylglycolaldehyde:NAD+ Oxidoreductase Tyrosine Metabolism (No1)
   6.132e-06 prot_P43353 [extracellular] + pmet_r0756 [mitochondria] => 2 H+ [mitochondria] + NADH [mitochondria] + vanillylmandelate [mitochondria]
   Genes: ALDH3B1

93. 3-Methoxy-4-Hydroxyphenylglycolaldehyde:NAD+ Oxidoreductase Tyrosine Metabolism (reversible) (arm)
   2 H+ + NADH + vanillylmandelate => pmet_r0756_REV  (mitochondria)
   Genes: ALDH3B1 or ALDH1A3

94. 3-Methoxy-4-Hydroxyphenylglycolaldehyde:NAD+ Oxidoreductase Tyrosine Metabolism (reversible) (No1)
   5.2411e-06 prot_P43353 [extracellular] + pmet_r0756_REV [mitochondria] => H2O [mitochondria] + NAD+ [mitochondria] + 3-methoxy-4-hydroxyphenylglycolaldehyde [mitochondria]
   Genes: ALDH3B1

95. 3-Methoxy-4-Hydroxyphenylglycolaldehyde:NADP+ Oxidoreductase Tyrosine Metabolism (arm)
   H2O + NADP+ + 3-methoxy-4-hydroxyphenylglycolaldehyde => pmet_r0757  (mitochondria)
   Genes: ALDH3B1 or ALDH1A3

96. 3-Methoxy-4-Hydroxyphenylglycolaldehyde:NADP+ Oxidoreductase Tyrosine Metabolism (No1)
   7.1592e-06 prot_P43353 [extracellular] + pmet_r0757 [mitochondria] => 2 H+ [mitochondria] + NADPH [mitochondria] + vanillylmandelate [mitochondria]
   Genes: ALDH3B1

97. 3-Methoxy-4-Hydroxyphenylglycolaldehyde:NADP+ Oxidoreductase Tyrosine Metabolism (No2)
   7.1592e-06 prot_P47895 [extracellular] + pmet_r0757 [mitochondria] => 2 H+ [mitochondria] + NADPH [mitochondria] + vanillylmandelate [mitochondria]
   Genes: ALDH1A3

98. 3-Methoxy-4-Hydroxyphenylglycolaldehyde:NAD+ Oxidoreductase Tyrosine Metabolism (reversible) (No2)
   5.2411e-06 prot_P47895 [extracellular] + pmet_r0756_REV [mitochondria] => H2O [mitochondria] + NAD+ [mitochondria] + 3-methoxy-4-hydroxyphenylglycolaldehyde [mitochondria]
   Genes: ALDH1A3

99. 3-Methoxy-4-Hydroxyphenylglycolaldehyde:NAD+ Oxidoreductase Tyrosine Metabolism (No2)
   6.132e-06 prot_P47895 [extracellular] + pmet_r0756 [mitochondria] => 2 H+ [mitochondria] + NADH [mitochondria] + vanillylmandelate [mitochondria]
   Genes: ALDH1A3

100. Uroporphyrinogen I Carboxy-Lyase (No1)
   4 H+ + uroporphyrinogen I + 0.00087627 prot_P06132 => 4 CO2 + coproporphyrinogen I  (extracellular)
   Genes: UROD

101. Uroporphyrinogen I Carboxy-Lyase (reversible) (No1)
   4 CO2 + coproporphyrinogen I + 0.00087627 prot_P06132 => 4 H+ + uroporphyrinogen I  (extracellular)
   Genes: UROD

102. Hydroxysteroid (17-Beta) Dehydrogenase 7 (No1)
   3 H+ [endoplasmic reticulum] + NADP+ [endoplasmic reticulum] + 3-keto-4-methylzymosterol [endoplasmic reticulum] + 4.7893e-05 prot_P56937 [extracellular] => NADPH [endoplasmic reticulum] + 4alpha-methylzymosterol [endoplasmic reticulum]
   Genes: HSD17B7

103. Hydroxysteroid (17-Beta) Dehydrogenase 7 (reversible) (No1)
   NADPH [endoplasmic reticulum] + 4alpha-methylzymosterol [endoplasmic reticulum] + 0.00038052 prot_P56937 [extracellular] => 3 H+ [endoplasmic reticulum] + NADP+ [endoplasmic reticulum] + 3-keto-4-methylzymosterol [endoplasmic reticulum]
   Genes: HSD17B7

104. 2-Deoxyuridine 5-Diphosphate:Oxidized-Thioredoxin 2-Oxidoreductase (arm)
   dADP + H2O + mitooxidized thioredoxin => pmet_r1431  (mitochondria)
   Genes: (TXN2 or TXN) and RRM2B and RRM1 and RRM2

105. 2-Deoxyuridine 5-Diphosphate:Oxidized-Thioredoxin 2-Oxidoreductase (No1)
   0.00095785 prot_Q99757 [extracellular] + pmet_r1431 [mitochondria] => ADP [mitochondria] + thioredoxin [mitochondria]
   Genes: TXN2

106. NADPH:Oxidized-Thioredoxin Oxidoreductase (arm)
   NADP+ + thioredoxin => pmet_r1433  (mitochondria)
   Genes: TXNRD2 or TXNRD1

107. NADPH:Oxidized-Thioredoxin Oxidoreductase (No1)
   5.9647e-06 prot_Q9NNW7 [extracellular] + pmet_r1433 [mitochondria] => H+ [mitochondria] + mitooxidized thioredoxin [mitochondria] + NADPH [mitochondria]
   Genes: TXNRD2

108. 2-Deoxyuridine 5-Diphosphate:Oxidized-Thioredoxin 2-Oxidoreductase (arm)
   dGDP + H2O + mitooxidized thioredoxin => pmet_r1432  (mitochondria)
   Genes: (TXN2 or TXN) and RRM2B and RRM1 and RRM2

109. 2-Deoxyuridine 5-Diphosphate:Oxidized-Thioredoxin 2-Oxidoreductase (No1)
   0.00095785 prot_Q99757 [extracellular] + pmet_r1432 [mitochondria] => GDP [mitochondria] + thioredoxin [mitochondria]
   Genes: TXN2

110. 2-Deoxyuridine 5-Diphosphate:Oxidized-Thioredoxin 2-Oxidoreductase (No2)
   0.00095785 prot_P10599 [extracellular] + 0.00095785 prot_P23921 [extracellular] + 0.00095785 prot_P31350 [extracellular] + 0.00095785 prot_Q7LG56 [extracellular] + pmet_r1432 [mitochondria] => GDP [mitochondria] + thioredoxin [mitochondria]
   Genes: TXN and RRM2B and RRM1 and RRM2

111. NADPH:Oxidized-Thioredoxin Oxidoreductase (No2)
   5.9647e-06 prot_Q16881 [extracellular] + pmet_r1433 [mitochondria] => H+ [mitochondria] + mitooxidized thioredoxin [mitochondria] + NADPH [mitochondria]
   Genes: TXNRD1

112. 2-Deoxyuridine 5-Diphosphate:Oxidized-Thioredoxin 2-Oxidoreductase (No2)
   0.00095785 prot_P10599 [extracellular] + 0.00095785 prot_P23921 [extracellular] + 0.00095785 prot_P31350 [extracellular] + 0.00095785 prot_Q7LG56 [extracellular] + pmet_r1431 [mitochondria] => ADP [mitochondria] + thioredoxin [mitochondria]
   Genes: TXN and RRM2B and RRM1 and RRM2

113. 2',3'-Cyclic-Nucleotide 3'-Phosphodiesterase (No1)
   H2O + 2,3-cyclic-UMP + 8.3333e-08 prot_P09543 => H+ + 3-UMP  (extracellular)
   Genes: CNP

114. 2',3'-Cyclic-Nucleotide 3'-Phosphodiesterase (reversible) (No1)
   H+ + 3-UMP + 8.3333e-08 prot_P09543 => H2O + 2,3-cyclic-UMP  (extracellular)
   Genes: CNP

Subsystem: Miscellaneous